One subsystem of AGORA2 Salmonella enterica subsp enterica serovar Hartford str 06 0676, a genome-scale metabolic model of Salmonella enterica subsp enterica serovar Hartford str 06 0676, version 2.01: 12 reactions and 12 genes.

1. (S)-3-Hydroxybutanoyl-coa[c] 3-epimerase, EC 5.1.2.3
   (S)-3-hydroxybutanoyl-CoA(4-) <-> (R)-3-hydroxybutanoyl-CoA(4-)  (cytosol)
   Genes: (B387_RS0106575 or B387_RS0119735) or (B387_RS0106575 or B387_RS0119735)
   MetaNetX MNXR6494

2. (R)-3-Hydroxybutanoate:NAD+ oxidoreductase, EC 1.1.1.30
   (R)-3-hydroxybutyrate + NAD+ <-> Acetoacetate + H+ + NADH  (cytosol)
   Genes: B387_RS0122210
   MetaNetX MNXR943

3. Acetoacetate hydro-lyase
   Acetoacetate <-> 3-Butynoate + H2O  (cytosol)
   Genes: WP_000157764.1

4. Acetyl-CoA:acetoacetyl-CoA transferase, reversible, EC 2.8.3.8
   Acetoacetyl-CoA + Acetate <-> Acetoacetate + Acetyl-CoA  (cytosol)
   Genes: B387_RS0101055 and B387_RS0101055
   MetaNetX MNXR340

5. acetyl-CoA: 4-hydroxybutanoate CoA transferase, EC 2.8.3.-
   4-Hydroxybutanoate + Acetyl-CoA <-> 4-Hydroxybutyryl-CoA + Acetate  (cytosol)
   Genes: B387_RS0110805
   MetaNetX MNXR16028

6. Acetyl-CoA:butyrate-CoA transferase, reversible, EC 2.8.3.8
   Acetate + Butanoyl-CoA <-> Acetyl-CoA + Butyrate  (cytosol)
   Genes: B387_RS0101055 and B387_RS0101055
   MetaNetX MNXR980

7. Glutaconyl-1-CoA carboxy-lyase
   Glutaconoyl-CoA <-> crotonoyl-CoA(4-) + CO2  (cytosol)
   Genes: WP_001180860.1

8. acyl-CoA dehydrogenase (butanoyl-CoA), EC 1.3.8.1
   crotonoyl-CoA(4-) + H+ + NADH <-> Butanoyl-CoA + NAD+  (cytosol)
   Genes: B387_RS0104585
   MetaNetX MNXR410

9. glutaryl-CoA dehydrogenase, EC 1.3.8.6
   FAD + glutaryl-CoA(5-) + H+ -> crotonoyl-CoA(4-) + CO2 + FADH2  (cytosol)
   MetaNetX MNXR83034

10. Hydroxymethylglutaryl-CoA lyase, EC 4.1.3.4
   Hydroxymethylglutaryl-CoA -> Acetoacetate + Acetyl-CoA  (cytosol)
   Genes: B387_RS0110815
   MetaNetX MNXR2984

11. succinate-semialdehyde dehydrogenase (NAD), reversible, EC 1.2.1.16, 1.2.1.24
   H2O + NAD+ + Succinic semialdehyde <-> 2 H+ + NADH + Succinate  (cytosol)
   Genes: B387_RS0115310 or B387_RS0100200
   MetaNetX MNXR4909

12. succinate-semialdehyde dehydrogenase (NADP), reversible, EC 1.2.1.16
   H2O + NADP+ + Succinic semialdehyde <-> 2 H+ + NADPH + Succinate  (cytosol)
   Genes: B387_RS0113955
   MetaNetX MNXR4910

Subsystem: Butanoate metabolism